A KEGG organism pathway
Organism: Geobacillus sp. Y4.1MC1 (Prokaryotes > Bacteria > Bacilli > Geobacillus)
The steps and any description are KEGG's general ones. This genome's genes are matched to them by orthology.

Reaction sequence 1
(1) Propanoyl-CoA => (S)-Methylmalonyl-CoA. ATP + Propanoyl-CoA + HCO3- <=> ADP + Orthophosphate + (S)-Methylmalonyl-CoA (R01859, EC 6.4.1.3). Catalysed by propionyl-CoA carboxylase beta subunit: GY4MC1_1220.
(2) (S)-Methylmalonyl-CoA <=> (R)-Methylmalonyl-CoA. (R)-Methylmalonyl-CoA <=> (S)-Methylmalonyl-CoA (R02765, EC 5.1.99.1). Catalysed by methylmalonyl-CoA/ethylmalonyl-CoA epimerase: GY4MC1_1219.
(3) (R)-Methylmalonyl-CoA <=> Succinyl-CoA (R00833, EC 5.4.99.2). Catalysed by methylmalonyl-CoA mutase: GY4MC1_1209, GY4MC1_1210.

Further reactions
- Propanoyl-CoA <=> Propenoyl-CoA. Electron-transferring flavoprotein + Propanoyl-CoA <=> Reduced electron-transferring flavoprotein + Propenoyl-CoA (R04432, EC 1.3.8.1). Catalysed by butyryl-CoA dehydrogenase: GY4MC1_3736.
- Propenoyl-CoA <=> 3-Hydroxypropionyl-CoA. 3-Hydroxypropionyl-CoA <=> Propenoyl-CoA + H2O (R03045, EC 4.2.1.17). Catalysed by enoyl-CoA hydratase: GY4MC1_1489.
- 3-Oxopropanoate => Acetyl-CoA. 3-Oxopropanoate + CoA + NAD+ <=> Acetyl-CoA + CO2 + NADH + H+ (R00705, EC 1.2.1.18, 1.2.1.27). Catalysed by malonate-semialdehyde dehydrogenase (acetylating) / methylmalonate-semialdehyde dehydrogenase: GY4MC1_2464, GY4MC1_2170.
- 3-Oxopropanoate => Acetyl-CoA. 3-Oxopropanoate + CoA + NADP+ <=> Acetyl-CoA + CO2 + NADPH + H+ (R00706, EC 1.2.1.18). Catalysed by malonate-semialdehyde dehydrogenase (acetylating) / methylmalonate-semialdehyde dehydrogenase: GY4MC1_2464, GY4MC1_2170.
- Propanoyl-CoA <=> Propionyladenylate. Propionyladenylate + CoA <=> AMP + Propanoyl-CoA (R00926, EC 6.2.1.1). Catalysed by acetyl-CoA synthetase: GY4MC1_0798, GY4MC1_0810, GY4MC1_0787, GY4MC1_2262.
- Propionyladenylate <=> Propanoate. ATP + Propanoate <=> Diphosphate + Propionyladenylate (R01354, EC 6.2.1.1). Catalysed by acetyl-CoA synthetase: GY4MC1_0798, GY4MC1_0810, GY4MC1_0787, GY4MC1_2262.
- Propanoyl phosphate <=> Propanoyl-CoA. Propanoyl-CoA + Orthophosphate <=> Propanoyl phosphate + CoA (R00921, EC 2.3.1.8). Catalysed by phosphate acetyltransferase: GY4MC1_3757; putative phosphotransacetylase: GY4MC1_1868.
- 2-Oxobutanoate <=> Propanoyl-CoA. 2-Oxobutanoate + CoA <=> Propanoyl-CoA + Formate (R06987, EC 2.3.1.54). Catalysed by formate C-acetyltransferase: GY4MC1_3791.
- Thiamin diphosphate + 2-Oxobutanoate => 2-(alpha-Hydroxypropyl)thiamine diphosphate. 2-Oxobutanoate + Thiamin diphosphate <=> 2-(alpha-Hydroxypropyl)thiamine diphosphate + CO2 (R10996, EC 1.2.4.4). Catalysed by 2-oxoisovalerate dehydrogenase E1 component subunit alpha: GY4MC1_1199, GY4MC1_1503; 2-oxoisovalerate dehydrogenase E1 component subunit beta: GY4MC1_1200, GY4MC1_1504.
- 2-(alpha-Hydroxypropyl)thiamine diphosphate + Enzyme N6-(lipoyl)lysine <=> Enzyme N6-(S-propyldihydrolipoyl)lysine + Thiamin diphosphate (R10997, EC 1.2.4.4). Catalysed by 2-oxoisovalerate dehydrogenase E1 component subunit alpha: GY4MC1_1199, GY4MC1_1503; 2-oxoisovalerate dehydrogenase E1 component subunit beta: GY4MC1_1200, GY4MC1_1504.
- Enzyme N6-(S-propyldihydrolipoyl)lysine => Enzyme N6-(dihydrolipoyl)lysine + Propanoyl-CoA. Propanoyl-CoA + Enzyme N6-(dihydrolipoyl)lysine <=> CoA + Enzyme N6-(S-propyldihydrolipoyl)lysine (R10998, EC 2.3.1.168). Catalysed by 2-oxoisovalerate dehydrogenase E2 component (dihydrolipoyl transacylase): GY4MC1_1201, GY4MC1_1505.
- Enzyme N6-(dihydrolipoyl)lysine => Enzyme N6-(lipoyl)lysine. Enzyme N6-(dihydrolipoyl)lysine + NAD+ <=> Enzyme N6-(lipoyl)lysine + NADH + H+ (R07618, EC 1.8.1.4). Catalysed by dihydrolipoyl dehydrogenase: GY4MC1_2838, GY4MC1_1198, GY4MC1_1506.
- Propanoate <=> Propanoyl phosphate. ATP + Propanoate <=> ADP + Propanoyl phosphate (R01353, EC 2.7.2.1). Catalysed by acetate kinase: GY4MC1_0806.
- Propenoyl-CoA => Propanoyl-CoA. Propanoyl-CoA + NADP+ <=> Propenoyl-CoA + NADPH + H+ (R00919, EC 1.3.1.-). Catalysed by acrylyl-CoA reductase (NADPH): GY4MC1_2458.
- beta-Alanine <=> 3-Oxopropanoate. beta-Alanine + 2-Oxoglutarate <=> 3-Oxopropanoate + L-Glutamate (R00908, EC 2.6.1.19). Catalysed by 4-aminobutyrate aminotransferase: GY4MC1_2204; 4-aminobutyrate aminotransferase / (S)-3-amino-2-methylpropionate transaminase / 5-aminovalerate transaminase: GY4MC1_2206.
- Acetyl-CoA => Malonyl-CoA. ATP + Acetyl-CoA + HCO3- <=> ADP + Orthophosphate + Malonyl-CoA (R00742, EC 6.4.1.2). Catalysed by acetyl-CoA carboxylase, biotin carboxylase subunit: GY4MC1_1170, GY4MC1_1700; acetyl-CoA carboxylase carboxyl transferase subunit alpha: GY4MC1_0827; acetyl-CoA carboxylase carboxyl transferase subunit beta: GY4MC1_0826; acetyl-CoA carboxylase biotin carboxyl carrier protein: GY4MC1_1169, GY4MC1_1701.
- (S)-Methylmalonate semialdehyde => Propanoyl-CoA. (S)-Methylmalonate semialdehyde + CoA + NAD+ <=> Propanoyl-CoA + CO2 + NADH + H+ (R00935, EC 1.2.1.27). Catalysed by malonate-semialdehyde dehydrogenase (acetylating) / methylmalonate-semialdehyde dehydrogenase: GY4MC1_2464, GY4MC1_2170.
- Succinate <=> Succinyl-CoA. ATP + Succinate + CoA <=> ADP + Orthophosphate + Succinyl-CoA (R00405, EC 6.2.1.5). Catalysed by succinyl-CoA synthetase alpha subunit: GY4MC1_2700; succinyl-CoA synthetase beta subunit: GY4MC1_2701.
- 2-Hydroxybutanoic acid <=> 2-Oxobutanoate. 2-Hydroxybutanoic acid + NAD+ <=> 2-Oxobutanoate + NADH + H+ (R01000, EC 1.1.1.27). Catalysed by L-lactate dehydrogenase: GY4MC1_3298.
- Glycerone phosphate => Methylglyoxal. Glycerone phosphate <=> Methylglyoxal + Orthophosphate (R01016, EC 4.2.3.3). Catalysed by methylglyoxal synthase: GY4MC1_1377.
- Hydroxyacetone => Propane-1,2-diol. Propane-1,2-diol + NAD+ <=> Hydroxyacetone + NADH + H+ (R10717, EC 1.1.1.6). Catalysed by glycerol dehydrogenase: GY4MC1_2951.
- (S)-Lactaldehyde <=> Methylglyoxal. (S)-Lactaldehyde + NADP+ <=> Methylglyoxal + NADPH + H+ (R02260, EC 1.1.1.283). Catalysed by methylglyoxal/glyoxal reductase: GY4MC1_3244.
- (S)-Lactaldehyde <=> Methylglyoxal. (S)-Lactaldehyde + NAD+ <=> Methylglyoxal + NADH + H+ (R10715, EC 1.1.1.6). Catalysed by glycerol dehydrogenase: GY4MC1_2951.
- Propane-1,2-diol => Propanal. Propane-1,2-diol <=> Propanal + H2O (R02376, EC 4.2.1.28). Catalysed by propanediol dehydratase large subunit: GY4MC1_1861; propanediol dehydratase medium subunit: GY4MC1_1862; propanediol dehydratase small subunit: GY4MC1_1863.
- Propanal => Propanoyl-CoA. Propanal + NAD+ + CoA <=> Propanoyl-CoA + NADH + H+ (R09097, EC 1.2.1.87). Catalysed by propionaldehyde dehydrogenase: GY4MC1_1873.

Compounds on the reference map, across all species
Acetyl-CoA; Succinate; Thiamin diphosphate; Malonyl-CoA; Succinyl-CoA; beta-Alanine; Propanoyl-CoA; 2-Oxobutanoate; Glycerone phosphate; Propanoate; (S)-Lactate; 3-Oxopropanoate; (S)-Lactaldehyde; Propanal; Acrylic acid; Methylglyoxal; Propane-1,2-diol; (S)-Methylmalonyl-CoA; Propynoate; Lactoyl-CoA; Propenoyl-CoA; 3-Hydroxypropanoate; (R)-Methylmalonyl-CoA; Methylmalonate; 2-Methylcitrate; beta-Alanyl-CoA; Propanoyl phosphate; (Z)-But-2-ene-1,2,3-tricarboxylate; (2S,3R)-3-Hydroxybutane-1,2,3-tricarboxylate; Hydroxyacetone; 3-Hydroxypropionyl-CoA; Propane-1-ol; Propionyladenylate; 2-Hydroxybutanoic acid; 3-Oxopropionyl-CoA; (S)-Methylmalonate semialdehyde; Enzyme N6-(lipoyl)lysine; Enzyme N6-(dihydrolipoyl)lysine; 2-(alpha-Hydroxypropyl)thiamine diphosphate; Enzyme N6-(S-propyldihydrolipoyl)lysine; 2-Methyl-trans-aconitate

This pathway is Propanoate metabolism - Geobacillus sp. Y4.1MC1.
KEGG pathway gmc00640
Class: Metabolism > Carbohydrate metabolism

Related pathways
- Glycolysis / Gluconeogenesis; Citrate cycle (TCA cycle); Glycine, serine and threonine metabolism; Cysteine and methionine metabolism; Valine, leucine and isoleucine degradation; beta-Alanine metabolism; Pyruvate metabolism; C5-Branched dibasic acid metabolism; Pantothenate and CoA biosynthesis
